KBase model GCF_000006945.2: Tyrosine metabolism
Organism: Salmonella enterica subsp. enterica serovar Typhimurium str. LT2
9 reactions and 7 genes.
The model file names no subsystems; reactions are grouped by the subsystem or pathway that their identifiers have in BiGG, VMH, KEGG or MetaCyc, so a group may be only a fragment of its pathway.

1. rxn01203, EC 4.1.2.-
   2,4-Dihydroxyhept-2-enedioate -> Pyruvate + 4-Oxobutanoate  (cytosol)
   Genes: hpaI [STM1106]

2. 3-Hydroxyphenylacetate,NADH:oxygen oxidoreductase (3-hydroxylating), EC 1.14.13.3, 1.14.14.9
   NADH + O2 + H+ + 3-Hydroxyphenylacetate -> H2O + NAD + Homoprotocatechuate  (cytosol)
   Genes: hpaB [STM1099]

3. 3,4-Dihydroxyphenylacetate:oxygen 2,3-oxidoreductase (decyclizing), EC 1.13.11.15
   O2 + Homoprotocatechuate -> H+ + 5-Carboxymethyl-2-hydroxymuconic semialdehyde  (cytosol)
   Genes: hpaD [STM1103]

4. 5-carboxymethyl-2-hydroxymuconic-semialdehyde:NAD+ oxidoreductase, EC 1.1.1.312, 1.2.1.45, 1.2.1.60
   H2O + NAD + 5-Carboxymethyl-2-hydroxymuconic semialdehyde -> NADH + 2 H+ + 5-Carboxymethyl-2-hydroxymuconate  (cytosol)
   Genes: hpaE [STM1102]

5. 5-Carboxymethyl-2-hydroxymuconate delta2,delta4-2-oxo,delta3-isomerase, EC 5.3.3.10
   5-Carboxymethyl-2-hydroxymuconate <-> 5-Carboxy-2-oxohept-3-enedioate  (cytosol)
   Genes: hpaF [STM1104]

6. 5-Oxopent-3-ene-1,2,5-tricarboxylate carboxy-lyase, EC 4.1.1.68
   H+ + 5-Carboxy-2-oxohept-3-enedioate -> CO2 + 2-Hydroxyhepta-2,4-dienedioate  (cytosol)
   Genes: hpaG [STM1101]

7. rxn02885, EC 5.3.2.M1, 5.3.3.-
   2-Hydroxyhepta-2,4-dienedioate -> 2-Oxohept-3-enedioate  (cytosol)
   Genes: hpaG [STM1101]

8. rxn02883, EC 4.2.1.-
   2,4-Dihydroxyhept-2-enedioate -> H2O + 2-Oxohept-3-enedioate  (cytosol)
   Genes: hpaH [STM1105]

9. 4-hydroxyphenylacetate,NADH:oxygen oxidoreductase (3-hydroxylating), EC 1.14.13.3, 1.14.14.9
   NADH + O2 + H+ + 4-Hydroxyphenylacetate -> H2O + NAD + Homoprotocatechuate  (cytosol)
   Genes: hpaB [STM1099]

Genes: hpaG, hpaI, hpaF, hpaD, hpaE, hpaB, hpaH